A KEGG organism pathway
Organism: Jeotgalibaca ciconiae (Prokaryotes > Bacteria > Bacilli > Jeotgalibaca)
Projected from a reference pathway through KEGG orthologs, so not all of it need apply to this organism.

Reaction sequence 1
1. Pyruvate => (S)-2-Acetolactate. (S)-2-Acetolactate + CO2 <=> 2 Pyruvate (R00226, EC 2.2.1.6). Catalysed by acetolactate synthase I/II/III large subunit: ilvB (EJN90_12465); acetolactate synthase I/III small subunit: ilvN (EJN90_12470).
2. (S)-2-Acetolactate <=> 3-Hydroxy-3-methyl-2-oxobutanoic acid (R05071, EC 1.1.1.86). Catalysed by ketol-acid reductoisomerase: ilvC (EJN90_12475).
3. 3-Hydroxy-3-methyl-2-oxobutanoic acid => (R)-2,3-Dihydroxy-3-methylbutanoate. (R)-2,3-Dihydroxy-3-methylbutanoate + NADP+ <=> 3-Hydroxy-3-methyl-2-oxobutanoic acid + NADPH + H+ (R04440, EC 1.1.1.86). Catalysed by ketol-acid reductoisomerase: ilvC.
  Alternative to steps 2-3: (S)-2-Acetolactate => (R)-2,3-Dihydroxy-3-methylbutanoate. (R)-2,3-Dihydroxy-3-methylbutanoate + NADP+ <=> (S)-2-Acetolactate + NADPH + H+ (R04439, EC 1.1.1.86). Catalysed by ketol-acid reductoisomerase: ilvC.
4. (R)-2,3-Dihydroxy-3-methylbutanoate => 3-Methyl-2-oxobutanoic acid. (R)-2,3-Dihydroxy-3-methylbutanoate <=> 3-Methyl-2-oxobutanoic acid + H2O (R04441, EC 4.2.1.9). Catalysed by dihydroxy-acid dehydratase: ilvD (EJN90_12460).
5. 3-Methyl-2-oxobutanoic acid <=> L-Valine. L-Valine + 2-Oxoglutarate <=> 3-Methyl-2-oxobutanoic acid + L-Glutamate (R01214, EC 2.6.1.42). Catalysed by branched-chain amino acid aminotransferase: EJN90_00265.
6. New starting compound: 2-Oxobutanoate => (S)-2-Aceto-2-hydroxybutanoate. Pyruvate + 2-Oxobutanoate <=> (S)-2-Aceto-2-hydroxybutanoate + CO2 (R08648, EC 2.2.1.6). Catalysed by acetolactate synthase I/II/III large subunit: ilvB; acetolactate synthase I/III small subunit: ilvN.
7. (S)-2-Aceto-2-hydroxybutanoate <=> (R)-3-Hydroxy-3-methyl-2-oxopentanoate (R05069, EC 1.1.1.86). Catalysed by ketol-acid reductoisomerase: ilvC.
8. (R)-3-Hydroxy-3-methyl-2-oxopentanoate => (R)-2,3-Dihydroxy-3-methylpentanoate. (R)-2,3-Dihydroxy-3-methylpentanoate + NADP+ <=> (R)-3-Hydroxy-3-methyl-2-oxopentanoate + NADPH + H+ (R05068, EC 1.1.1.86). Catalysed by ketol-acid reductoisomerase: ilvC.
9. (R)-2,3-Dihydroxy-3-methylpentanoate => (S)-3-Methyl-2-oxopentanoic acid. (R)-2,3-Dihydroxy-3-methylpentanoate <=> (S)-3-Methyl-2-oxopentanoic acid + H2O (R05070, EC 4.2.1.9). Catalysed by dihydroxy-acid dehydratase: ilvD.
10. (S)-3-Methyl-2-oxopentanoic acid <=> L-Isoleucine. L-Isoleucine + 2-Oxoglutarate <=> (S)-3-Methyl-2-oxopentanoic acid + L-Glutamate (R02199, EC 2.6.1.42). Catalysed by branched-chain amino acid aminotransferase: EJN90_00265.

Reaction sequence 2 (genes listed for only part of it)
1. L-Aspartate => 4-Phospho-L-aspartate. ATP + L-Aspartate <=> ADP + 4-Phospho-L-aspartate (R00480, EC 2.7.2.4). Catalysed by aspartate kinase: EJN90_00595.
2. 4-Phospho-L-aspartate => L-Aspartate 4-semialdehyde. L-Aspartate 4-semialdehyde + Orthophosphate + NADP+ <=> 4-Phospho-L-aspartate + NADPH + H+ (R02291, EC 1.2.1.11). Catalysed by aspartate-semialdehyde dehydrogenase: EJN90_11340.
3. L-Aspartate 4-semialdehyde => L-Homoserine. L-Homoserine + NAD+ <=> L-Aspartate 4-semialdehyde + NADH + H+ (R01773, EC 1.1.1.3). Catalysed by homoserine dehydrogenase: EJN90_10705. Alternatively: L-Homoserine + NADP+ <=> L-Aspartate 4-semialdehyde + NADPH + H+ (R01775, EC 1.1.1.3). Catalysed by homoserine dehydrogenase: EJN90_10705.
4. L-Homoserine => O-Succinyl-L-homoserine. Succinyl-CoA + L-Homoserine <=> CoA + O-Succinyl-L-homoserine (R01777, EC 2.3.1.46). Catalysed by homoserine O-succinyltransferase/O-acetyltransferase: EJN90_01705.
5. O-Succinyl-L-homoserine => L-Cystathionine. O-Succinyl-L-homoserine + L-Cysteine <=> L-Cystathionine + Succinate (R03260, EC 2.5.1.48). Catalysed by cystathionine gamma-synthase: EJN90_05850.
6. From the product of step 3: L-Homoserine => O-Phospho-L-homoserine. ATP + L-Homoserine <=> ADP + O-Phospho-L-homoserine (R01771, EC 2.7.1.39). Catalysed by homoserine kinase: EJN90_10710.
7. O-Phospho-L-homoserine => L-Cystathionine. Reaction R13363. No gene is listed for this step.
8. L-Cystathionine => L-Homocysteine. L-Cystathionine + H2O <=> L-Homocysteine + Ammonia + Pyruvate (R01286, EC 4.4.1.13). Catalysed by cysteine-S-conjugate beta-lyase: EJN90_04390, EJN90_05855, EJN90_09175.
9. L-Homocysteine => L-Methionine. 5-Methyltetrahydropteroyltri-L-glutamate + L-Homocysteine <=> Tetrahydropteroyltri-L-glutamate + L-Methionine (R04405, EC 2.1.1.14). Catalysed by 5-methyltetrahydropteroyltriglutamate--homocysteine methyltransferase: EJN90_09150.

Reaction sequence 3
1. L-Aspartate => 4-Phospho-L-aspartate. Reaction R00480 (EJN90_00595), as in step 1 of reaction sequence 2.
2. 4-Phospho-L-aspartate => L-Aspartate 4-semialdehyde. Reaction R02291 (EJN90_11340), as in step 2 of reaction sequence 2.
3. L-Aspartate 4-semialdehyde => (2S,4S)-4-Hydroxy-2,3,4,5-tetrahydrodipicolinate. L-Aspartate 4-semialdehyde + Pyruvate <=> (2S,4S)-4-Hydroxy-2,3,4,5-tetrahydrodipicolinate + H2O (R10147, EC 4.3.3.7). Catalysed by 4-hydroxy-tetrahydrodipicolinate synthase: EJN90_04165.
4. (2S,4S)-4-Hydroxy-2,3,4,5-tetrahydrodipicolinate => 2,3,4,5-Tetrahydrodipicolinate. 2,3,4,5-Tetrahydrodipicolinate + NAD+ + H2O <=> (2S,4S)-4-Hydroxy-2,3,4,5-tetrahydrodipicolinate + NADH + H+ (R04198, EC 1.17.1.8). Catalysed by 4-hydroxy-tetrahydrodipicolinate reductase: EJN90_04160. Alternatively: 2,3,4,5-Tetrahydrodipicolinate + NADP+ + H2O <=> (2S,4S)-4-Hydroxy-2,3,4,5-tetrahydrodipicolinate + NADPH + H+ (R04199, EC 1.17.1.8). Catalysed by 4-hydroxy-tetrahydrodipicolinate reductase: EJN90_04160.
5. 2,3,4,5-Tetrahydrodipicolinate => L-2-Amino-6-oxoheptanedioate. L-2-Amino-6-oxoheptanedioate <=> 2,3,4,5-Tetrahydrodipicolinate + H2O (R04336). Non-enzymatic.
6. L-2-Amino-6-oxoheptanedioate => meso-2,6-Diaminoheptanedioate. meso-2,6-Diaminoheptanedioate + NADP+ + H2O <=> L-2-Amino-6-oxoheptanedioate + Ammonia + NADPH + H+ (R02755, EC 1.4.1.16). Catalysed by diaminopimelate dehydrogenase: EJN90_07205.
7. meso-2,6-Diaminoheptanedioate => L-Lysine. meso-2,6-Diaminoheptanedioate <=> L-Lysine + CO2 (R00451, EC 4.1.1.20). Catalysed by diaminopimelate decarboxylase: lysA (EJN90_04170).

Reaction sequence 4
1. Chorismate => Anthranilate. Chorismate + Ammonia <=> Anthranilate + Pyruvate + H2O (R00985, EC 4.1.3.27). Catalysed by anthranilate synthase component I: EJN90_08655; anthranilate synthase component II: EJN90_08660. Alternatively: Chorismate + L-Glutamine <=> Anthranilate + Pyruvate + L-Glutamate (R00986, EC 4.1.3.27). Catalysed by anthranilate synthase component I: EJN90_08655; anthranilate synthase component II: EJN90_08660.
2. Anthranilate => N-(5-Phospho-D-ribosyl)anthranilate. N-(5-Phospho-D-ribosyl)anthranilate + Diphosphate <=> Anthranilate + 5-Phospho-alpha-D-ribose 1-diphosphate (R01073, EC 2.4.2.18). Catalysed by anthranilate phosphoribosyltransferase: trpD (EJN90_08665).
3. N-(5-Phospho-D-ribosyl)anthranilate <=> 1-(2-Carboxyphenylamino)-1-deoxy-D-ribulose 5-phosphate (R03509, EC 5.3.1.24). Catalysed by phosphoribosylanthranilate isomerase: EJN90_08675.
4. 1-(2-Carboxyphenylamino)-1-deoxy-D-ribulose 5-phosphate => Indoleglycerol phosphate. 1-(2-Carboxyphenylamino)-1-deoxy-D-ribulose 5-phosphate <=> Indoleglycerol phosphate + CO2 + H2O (R03508, EC 4.1.1.48). Catalysed by indole-3-glycerol phosphate synthase: trpC (EJN90_08670).
5. Indoleglycerol phosphate => L-Tryptophan. L-Serine + Indoleglycerol phosphate <=> L-Tryptophan + D-Glyceraldehyde 3-phosphate + H2O (R02722, EC 4.2.1.20). Catalysed by tryptophan synthase alpha chain: EJN90_08685; tryptophan synthase beta chain: trpB (EJN90_08680).

Reaction sequence 5
1. Glycerone phosphate <=> D-Glyceraldehyde 3-phosphate. D-Glyceraldehyde 3-phosphate <=> Glycerone phosphate (R01015, EC 5.3.1.1). Catalysed by triosephosphate isomerase (TIM): EJN90_00355.
2. D-Glyceraldehyde 3-phosphate <=> 3-Phospho-D-glyceroyl phosphate. D-Glyceraldehyde 3-phosphate + Orthophosphate + NAD+ <=> 3-Phospho-D-glyceroyl phosphate + NADH + H+ (R01061, EC 1.2.1.12). Catalysed by glyceraldehyde 3-phosphate dehydrogenase (phosphorylating): gap (EJN90_00365).
3. 3-Phospho-D-glyceroyl phosphate <=> 3-Phospho-D-glycerate. ATP + 3-Phospho-D-glycerate <=> ADP + 3-Phospho-D-glyceroyl phosphate (R01512, EC 2.7.2.3). Catalysed by phosphoglycerate kinase: EJN90_00360.
4. 3-Phospho-D-glycerate <=> 2-Phospho-D-glycerate. 2-Phospho-D-glycerate <=> 3-Phospho-D-glycerate (R01518, EC 5.4.2.11, 5.4.2.12). Catalysed by 2,3-bisphosphoglycerate-dependent phosphoglycerate mutase: EJN90_11445; 2,3-bisphosphoglycerate-independent phosphoglycerate mutase: EJN90_00350.
5. 2-Phospho-D-glycerate <=> Phosphoenolpyruvate. 2-Phospho-D-glycerate <=> Phosphoenolpyruvate + H2O (R00658, EC 4.2.1.11). Catalysed by enolase 1/2/3: EJN90_00345.
6. Phosphoenolpyruvate => Pyruvate. ATP + Pyruvate <=> ADP + Phosphoenolpyruvate (R00200, EC 2.7.1.40). Catalysed by pyruvate kinase: pyk (EJN90_11920).

Reaction sequence 6
1. D-Fructose 6-phosphate + D-Glyceraldehyde 3-phosphate <=> D-Erythrose 4-phosphate + D-Xylulose 5-phosphate (R01067, EC 2.2.1.1). Catalysed by transketolase: tkt (EJN90_07645), tkt (EJN90_09395).
2. D-Erythrose 4-phosphate + D-Fructose 6-phosphate <=> Sedoheptulose 7-phosphate + D-Glyceraldehyde 3-phosphate. Sedoheptulose 7-phosphate + D-Glyceraldehyde 3-phosphate <=> D-Erythrose 4-phosphate + D-Fructose 6-phosphate (R08575, EC 2.2.1.2). Catalysed by transaldolase: EJN90_09355, fsa (EJN90_09390).
3. Sedoheptulose 7-phosphate + D-Glyceraldehyde 3-phosphate <=> D-Ribose 5-phosphate + D-Xylulose 5-phosphate (R01641, EC 2.2.1.1). Catalysed by transketolase: tkt.
4. D-Xylulose 5-phosphate <=> D-Ribulose 5-phosphate. D-Ribulose 5-phosphate <=> D-Xylulose 5-phosphate (R01529, EC 5.1.3.1). Catalysed by ribulose-phosphate 3-epimerase: EJN90_09365, EJN90_11455.
5. D-Ribulose 5-phosphate <=> D-Ribose 5-phosphate. D-Ribose 5-phosphate <=> D-Ribulose 5-phosphate (R01056, EC 5.3.1.6). Catalysed by ribose 5-phosphate isomerase A: rpiA (EJN90_01210).

Reaction sequence 7
1. Oxaloacetate + Acetyl-CoA => Citrate. Citrate + CoA <=> Acetyl-CoA + H2O + Oxaloacetate (R00351, EC 2.3.3.5). Catalysed by 2-methylcitrate synthase: EJN90_00385.
2. Citrate => Isocitrate. Citrate <=> cis-Aconitate + H2O (R01325, EC 4.2.1.3). Catalysed by aconitate hydratase A / 2-methylisocitrate dehydratase: acnA (EJN90_00390). Then: Isocitrate <=> cis-Aconitate + H2O (R01900, EC 4.2.1.3). Catalysed by aconitate hydratase A / 2-methylisocitrate dehydratase: acnA. Alternatively: Citrate <=> Isocitrate (R01324, EC 4.2.1.3). Catalysed by aconitate hydratase A / 2-methylisocitrate dehydratase: acnA.
3. Isocitrate => 2-Oxoglutarate. Isocitrate + NADP+ <=> Oxalosuccinate + NADPH + H+ (R01899, EC 1.1.1.42). Catalysed by isocitrate dehydrogenase: EJN90_00380. Then: Oxalosuccinate <=> 2-Oxoglutarate + CO2 (R00268, EC 1.1.1.42). Catalysed by isocitrate dehydrogenase: EJN90_00380. Alternatively: Isocitrate + NADP+ <=> 2-Oxoglutarate + CO2 + NADPH + H+ (R00267, EC 1.1.1.42). Catalysed by isocitrate dehydrogenase: EJN90_00380.

Reaction sequence 8
1. L-Glutamate => L-Glutamyl 5-phosphate. ATP + L-Glutamate <=> ADP + L-Glutamyl 5-phosphate (R00239, EC 2.7.2.11). Catalysed by glutamate 5-kinase: proB (EJN90_05310).
2. L-Glutamyl 5-phosphate => L-Glutamate 5-semialdehyde. L-Glutamate 5-semialdehyde + Orthophosphate + NADP+ <=> L-Glutamyl 5-phosphate + NADPH + H+ (R03313, EC 1.2.1.41). Catalysed by glutamate-5-semialdehyde dehydrogenase: EJN90_05315.
3. L-Glutamate 5-semialdehyde => (S)-1-Pyrroline-5-carboxylate. L-Glutamate 5-semialdehyde <=> (S)-1-Pyrroline-5-carboxylate + H2O (R03314). Non-enzymatic.
4. (S)-1-Pyrroline-5-carboxylate => L-Proline. L-Proline + NADP+ <=> (S)-1-Pyrroline-5-carboxylate + NADPH + H+ (R01251, EC 1.5.1.2). Catalysed by pyrroline-5-carboxylate reductase: proC (EJN90_10185).

Reaction sequence 9
1. Carbamoyl phosphate + L-Ornithine => L-Citrulline. Carbamoyl phosphate + L-Ornithine <=> Orthophosphate + L-Citrulline (R01398, EC 2.1.3.3). Catalysed by ornithine carbamoyltransferase: argF (EJN90_02445).
2. L-Citrulline + L-Aspartate => N-(L-Arginino)succinate. ATP + L-Citrulline + L-Aspartate <=> AMP + Diphosphate + N-(L-Arginino)succinate (R01954, EC 6.3.4.5). Catalysed by argininosuccinate synthase: EJN90_02475.
3. N-(L-Arginino)succinate => L-Arginine + Fumarate. N-(L-Arginino)succinate <=> Fumarate + L-Arginine (R01086, EC 4.3.2.1). Catalysed by argininosuccinate lyase: argH (EJN90_02470).

Reaction sequence 10
1. L-Serine => O-Acetyl-L-serine. L-Serine + Acetyl-CoA <=> O-Acetyl-L-serine + CoA (R00586, EC 2.3.1.30). Catalysed by serine O-acetyltransferase: cysE (EJN90_02480).
2. O-Acetyl-L-serine + Hydrogen sulfide => L-Cysteine. O-Acetyl-L-serine + Hydrogen sulfide <=> L-Cysteine + Acetate (R00897, EC 2.5.1.47). Catalysed by cysteine synthase: cysK (EJN90_02845), EJN90_03630.

Reaction sequence 11 (genes listed for only part of it)
1. L-Aspartate => 4-Phospho-L-aspartate. Reaction R00480 (EJN90_00595), as in step 1 of reaction sequence 2.
2. 4-Phospho-L-aspartate => L-Aspartate 4-semialdehyde. Reaction R02291 (EJN90_11340), as in step 2 of reaction sequence 2.
3. L-Aspartate 4-semialdehyde => (2S,4S)-4-Hydroxy-2,3,4,5-tetrahydrodipicolinate. Reaction R10147 (EJN90_04165), as in step 3 of reaction sequence 3.
4. (2S,4S)-4-Hydroxy-2,3,4,5-tetrahydrodipicolinate => 2,3,4,5-Tetrahydrodipicolinate. Reaction R04198 (EJN90_04160), as in step 4 of reaction sequence 3. Alternatively: Reaction R04199 (EJN90_04160), as in step 4 of reaction sequence 3.
5. 2,3,4,5-Tetrahydrodipicolinate => N-Succinyl-2-L-amino-6-oxoheptanedioate. Reaction R04365. No gene is listed for this step.
6. N-Succinyl-2-L-amino-6-oxoheptanedioate => N-Succinyl-LL-2,6-diaminoheptanedioate. N-Succinyl-LL-2,6-diaminoheptanedioate + 2-Oxoglutarate <=> N-Succinyl-2-L-amino-6-oxoheptanedioate + L-Glutamate (R04475, EC 2.6.1.17). Catalysed by acetylornithine/N-succinyldiaminopimelate aminotransferase: EJN90_02460.
7. N-Succinyl-LL-2,6-diaminoheptanedioate => LL-2,6-Diaminoheptanedioate. N-Succinyl-LL-2,6-diaminoheptanedioate + H2O <=> Succinate + LL-2,6-Diaminoheptanedioate (R02734, EC 3.5.1.18). Catalysed by succinyl-diaminopimelate desuccinylase: EJN90_05735, EJN90_08810, EJN90_09380.
8. LL-2,6-Diaminoheptanedioate => meso-2,6-Diaminoheptanedioate. Reaction R02735. No gene is listed for this step.
9. meso-2,6-Diaminoheptanedioate => L-Lysine. Reaction R00451 (lysA), as in step 7 of reaction sequence 3.

Reaction sequence 12 (genes listed for only part of it)
1. Phosphoenolpyruvate + D-Erythrose 4-phosphate => 2-Dehydro-3-deoxy-D-arabino-heptonate 7-phosphate. Phosphoenolpyruvate + D-Erythrose 4-phosphate + H2O <=> 2-Dehydro-3-deoxy-D-arabino-heptonate 7-phosphate + Orthophosphate (R01826, EC 2.5.1.54). Catalysed by 3-deoxy-7-phosphoheptulonate synthase: EJN90_02945; 3-deoxy-7-phosphoheptulonate synthase: aroF (EJN90_00585).
2. 2-Dehydro-3-deoxy-D-arabino-heptonate 7-phosphate => 3-Dehydroquinate. 2-Dehydro-3-deoxy-D-arabino-heptonate 7-phosphate <=> 3-Dehydroquinate + Orthophosphate (R03083, EC 4.2.3.4). Catalysed by 3-dehydroquinate synthase: aroB (EJN90_00580).
3. 3-Dehydroquinate => 3-Dehydroshikimate. 3-Dehydroquinate <=> 3-Dehydroshikimate + H2O (R03084, EC 4.2.1.10). Catalysed by 3-dehydroquinate dehydratase II: aroQ (EJN90_06110).
4. 3-Dehydroshikimate => Shikimate. Reaction R02413. No gene is listed for this step.
5. Shikimate => Shikimate 3-phosphate. ATP + Shikimate <=> ADP + Shikimate 3-phosphate (R02412, EC 2.7.1.71). Catalysed by shikimate kinase: EJN90_00560.
6. Shikimate 3-phosphate => 5-O-(1-Carboxyvinyl)-3-phosphoshikimate. Phosphoenolpyruvate + Shikimate 3-phosphate <=> Orthophosphate + 5-O-(1-Carboxyvinyl)-3-phosphoshikimate (R03460, EC 2.5.1.19). Catalysed by 3-phosphoshikimate 1-carboxyvinyltransferase: aroA (EJN90_00565).
7. 5-O-(1-Carboxyvinyl)-3-phosphoshikimate => Chorismate. 5-O-(1-Carboxyvinyl)-3-phosphoshikimate <=> Chorismate + Orthophosphate (R01714, EC 4.2.3.5). Catalysed by chorismate synthase: EJN90_00570.

Reaction sequence 13 (genes listed for only part of it)
1. 5-Phospho-alpha-D-ribose 1-diphosphate => 1-(5-Phospho-D-ribosyl)-ATP. 1-(5-Phospho-D-ribosyl)-ATP + Diphosphate <=> ATP + 5-Phospho-alpha-D-ribose 1-diphosphate (R01071, EC 2.4.2.17). Catalysed by ATP phosphoribosyltransferase: EJN90_08710.
2. 1-(5-Phospho-D-ribosyl)-ATP => Phosphoribosyl-AMP. Reaction R04035. No gene is listed for this step.
3. Phosphoribosyl-AMP => 5-(5-Phospho-D-ribosylaminoformimino)-1-(5-phosphoribosyl)-imidazole-4-carboxamide. Reaction R04037. No gene is listed for this step.
4. 5-(5-Phospho-D-ribosylaminoformimino)-1-(5-phosphoribosyl)-imidazole-4-carboxamide <=> N-(5'-Phospho-D-1'-ribulosylformimino)-5-amino-1-(5''-phospho-D-ribosyl)-4-imidazolecarboxamide (R04640, EC 5.3.1.16). Catalysed by phosphoribosylformimino-5-aminoimidazole carboxamide ribotide isomerase: hisA (EJN90_08730).
5. N-(5'-Phospho-D-1'-ribulosylformimino)-5-amino-1-(5''-phospho-D-ribosyl)-4-imidazolecarboxamide => D-erythro-1-(Imidazol-4-yl)glycerol 3-phosphate. N-(5'-Phospho-D-1'-ribulosylformimino)-5-amino-1-(5''-phospho-D-ribosyl)-4-imidazolecarboxamide + L-Glutamine <=> D-erythro-1-(Imidazol-4-yl)glycerol 3-phosphate + 1-(5'-Phosphoribosyl)-5-amino-4-imidazolecarboxamide + L-Glutamate (R04558, EC 4.3.2.10). Catalysed by imidazole glycerol-phosphate synthase subunit HisF: hisF (EJN90_08735).
6. D-erythro-1-(Imidazol-4-yl)glycerol 3-phosphate => 3-(Imidazol-4-yl)-2-oxopropyl phosphate. D-erythro-1-(Imidazol-4-yl)glycerol 3-phosphate <=> 3-(Imidazol-4-yl)-2-oxopropyl phosphate + H2O (R03457, EC 4.2.1.19). Catalysed by imidazoleglycerol-phosphate dehydratase: hisB (EJN90_08725).
7. 3-(Imidazol-4-yl)-2-oxopropyl phosphate => L-Histidinol phosphate. L-Histidinol phosphate + 2-Oxoglutarate <=> 3-(Imidazol-4-yl)-2-oxopropyl phosphate + L-Glutamate (R03243, EC 2.6.1.9). Catalysed by histidinol-phosphate aminotransferase: EJN90_08720.
8. L-Histidinol phosphate => L-Histidinol. L-Histidinol phosphate + H2O <=> L-Histidinol + Orthophosphate (R03013, EC 3.1.3.15). Catalysed by histidinol-phosphatase (PHP family): EJN90_04485, EJN90_08740.
9. L-Histidinol => L-Histidinal. L-Histidinol + NAD+ <=> L-Histidinal + NADH + H+ (R03012, EC 1.1.1.23). Catalysed by histidinol dehydrogenase: hisD (EJN90_08715).
10. L-Histidinal => L-Histidine. L-Histidinal + H2O + NAD+ <=> L-Histidine + NADH + H+ (R01163, EC 1.1.1.23). Catalysed by histidinol dehydrogenase: hisD.

Reaction sequence 14 (genes listed for only part of it)
1. L-Glutamate => N-Acetyl-L-glutamate. Reaction R00259. No gene is listed for this step.
2. N-Acetyl-L-glutamate => N-Acetyl-L-glutamate 5-phosphate. ATP + N-Acetyl-L-glutamate <=> ADP + N-Acetyl-L-glutamate 5-phosphate (R02649, EC 2.7.2.8). Catalysed by acetylglutamate kinase: argB (EJN90_02465).
3. N-Acetyl-L-glutamate 5-phosphate => N-Acetyl-L-glutamate 5-semialdehyde. N-Acetyl-L-glutamate 5-semialdehyde + Orthophosphate + NADP+ <=> N-Acetyl-L-glutamate 5-phosphate + NADPH + H+ (R03443, EC 1.2.1.38). Catalysed by N-acetyl-gamma-glutamyl-phosphate reductase: EJN90_02450.
4. N-Acetyl-L-glutamate 5-semialdehyde => N-Acetylornithine. N-Acetylornithine + 2-Oxoglutarate <=> N-Acetyl-L-glutamate 5-semialdehyde + L-Glutamate (R02283, EC 2.6.1.11). Catalysed by acetylornithine/N-succinyldiaminopimelate aminotransferase: EJN90_02460.
5. N-Acetylornithine + Carbamoyl phosphate => N-Acetyl-L-citrulline. Reaction R07245. No gene is listed for this step.
6. N-Acetyl-L-citrulline => L-Citrulline. Reaction R09107. No gene is listed for this step.
7. L-Citrulline + L-Aspartate => N-(L-Arginino)succinate. Reaction R01954 (EJN90_02475), as in step 2 of reaction sequence 9.
8. N-(L-Arginino)succinate => L-Arginine + Fumarate. Reaction R01086 (argH), as in step 3 of reaction sequence 9.

Reaction sequence 15
1. Chorismate <=> Prephenate (R01715, EC 5.4.99.5). Catalysed by chorismate mutase: EJN90_00590.
2. Prephenate => 3-(4-Hydroxyphenyl)pyruvate. Prephenate + NAD+ <=> 3-(4-Hydroxyphenyl)pyruvate + CO2 + NADH + H+ (R01728, EC 1.3.1.12). Catalysed by prephenate dehydrogenase: EJN90_01295.
3. 3-(4-Hydroxyphenyl)pyruvate => L-Tyrosine. L-Tyrosine + 2-Oxoglutarate <=> 3-(4-Hydroxyphenyl)pyruvate + L-Glutamate (R00734, EC 2.6.1.9). Catalysed by histidinol-phosphate aminotransferase: EJN90_08720.

Reaction sequence 16 (genes listed for only part of it)
1. Pyruvate => (R)-2-Methylmalate. Reaction R07399. No gene is listed for this step.
2. (R)-2-Methylmalate => 2-Methylmaleate. (R)-2-Methylmalate <=> 2-Methylmaleate + H2O (R03896, EC 4.2.1.35). Catalysed by 3-isopropylmalate/(R)-2-methylmalate dehydratase large subunit: leuC (EJN90_02915); 3-isopropylmalate/(R)-2-methylmalate dehydratase small subunit: leuD (EJN90_02910).
3. 2-Methylmaleate => D-erythro-3-Methylmalate. 2-Methylmaleate + H2O <=> D-erythro-3-Methylmalate (R03898, EC 4.2.1.35). Catalysed by 3-isopropylmalate/(R)-2-methylmalate dehydratase large subunit: leuC; 3-isopropylmalate/(R)-2-methylmalate dehydratase small subunit: leuD.
4. D-erythro-3-Methylmalate => 2-Oxobutanoate. 2-Oxobutanoate + CO2 + NADH + H+ <=> D-erythro-3-Methylmalate + NAD+ (R00994, EC 1.1.1.85). Catalysed by 3-isopropylmalate dehydrogenase: leuB (EJN90_04570).

Reaction sequence 17 (genes listed for only part of it)
1. L-Methionine => S-Adenosyl-L-methionine. Orthophosphate + Diphosphate + S-Adenosyl-L-methionine <=> ATP + L-Methionine + H2O (R00177, EC 2.5.1.6). Catalysed by S-adenosylmethionine synthetase: EJN90_13280.
2. S-Adenosyl-L-methionine => S-Adenosyl-L-homocysteine. Reaction R10404. No gene is listed for this step.
3. S-Adenosyl-L-homocysteine => S-Ribosyl-L-homocysteine. S-Adenosyl-L-homocysteine + H2O <=> S-Ribosyl-L-homocysteine + Adenine (R00194, EC 3.2.2.9). Catalysed by adenosylhomocysteine nucleosidase: EJN90_10905.
4. S-Ribosyl-L-homocysteine => L-Homocysteine. S-Ribosyl-L-homocysteine <=> (S)-4,5-Dihydroxypentane-2,3-dione + L-Homocysteine (R01291, EC 4.4.1.21). Catalysed by S-ribosylhomocysteine lyase: EJN90_08620.
5. L-Homocysteine => L-Cystathionine. Reaction R10305. No gene is listed for this step.
6. L-Cystathionine => L-Cysteine. Reaction R01001. No gene is listed for this step.

Reaction sequence 18 (genes listed for only part of it)
1. 3-Phospho-D-glycerate <=> 3-Phosphonooxypyruvate. 3-Phospho-D-glycerate + NAD+ <=> 3-Phosphonooxypyruvate + NADH + H+ (R01513, EC 1.1.1.95). Catalysed by D-3-phosphoglycerate dehydrogenase / 2-oxoglutarate reductase: EJN90_00325.
2. 3-Phosphonooxypyruvate <=> O-Phospho-L-serine. O-Phospho-L-serine + 2-Oxoglutarate <=> 3-Phosphonooxypyruvate + L-Glutamate (R04173, EC 2.6.1.52). Catalysed by phosphoserine aminotransferase: serC (EJN90_00330).
3. O-Phospho-L-serine => L-Serine. Reaction R00582. No gene is listed for this step.

Further reactions
  N-Acetyl-L-2-amino-6-oxopimelate => N6-Acetyl-LL-2,6-diaminoheptanedioate. N6-Acetyl-LL-2,6-diaminoheptanedioate + 2-Oxoglutarate <=> N-Acetyl-L-2-amino-6-oxopimelate + L-Glutamate (R04467, EC 2.6.1.-). Catalysed by aminotransferase: EJN90_05185.
  L-Threonine => 2-Oxobutanoate. L-Threonine <=> 2-Oxobutanoate + Ammonia (R00996, EC 4.3.1.19). Catalysed by threonine dehydratase: ilvA (EJN90_12485).
  O-Phospho-L-homoserine => L-Threonine. O-Phospho-L-homoserine + H2O <=> L-Threonine + Orthophosphate (R01466, EC 4.2.3.1). Catalysed by threonine synthase: EJN90_01600.
  D-Fructose 6-phosphate <=> D-Fructose 1,6-bisphosphate. ATP + D-Fructose 6-phosphate <=> ADP + D-Fructose 1,6-bisphosphate (R00756, EC 2.7.1.11). Catalysed by 6-phosphofructokinase 1: pfkA (EJN90_11915).
  D-Fructose 1,6-bisphosphate <=> D-Glyceraldehyde 3-phosphate. D-Fructose 1,6-bisphosphate <=> Glycerone phosphate + D-Glyceraldehyde 3-phosphate (R01068, EC 4.1.2.13). Catalysed by fructose-bisphosphate aldolase, class I: EJN90_09540.
  Phenylpyruvate => L-Phenylalanine. L-Phenylalanine + 2-Oxoglutarate <=> Phenylpyruvate + L-Glutamate (R00694, EC 2.6.1.9). Catalysed by histidinol-phosphate aminotransferase: EJN90_08720.
  D-Ribose 5-phosphate => 5-Phospho-alpha-D-ribose 1-diphosphate. ATP + D-Ribose 5-phosphate <=> AMP + 5-Phospho-alpha-D-ribose 1-diphosphate (R01049, EC 2.7.6.1). Catalysed by ribose-phosphate pyrophosphokinase: EJN90_00205, EJN90_03695, EJN90_13780.
  Pyruvate => Oxaloacetate. ATP + Pyruvate + HCO3- <=> ADP + Orthophosphate + Oxaloacetate (R00344, EC 6.4.1.1). Catalysed by pyruvate carboxylase: EJN90_00855.
  3-Methyl-2-oxobutanoic acid => alpha-Isopropylmalate. alpha-Isopropylmalate + CoA <=> Acetyl-CoA + 3-Methyl-2-oxobutanoic acid + H2O (R01213, EC 2.3.3.13). Catalysed by 2-isopropylmalate synthase: EJN90_04575.
  alpha-Isopropylmalate => (2R,3S)-3-Isopropylmalate. (2R,3S)-3-Isopropylmalate <=> alpha-Isopropylmalate (R10170, EC 4.2.1.33). Catalysed by 3-isopropylmalate/(R)-2-methylmalate dehydratase large subunit: leuC; 3-isopropylmalate/(R)-2-methylmalate dehydratase small subunit: leuD.
  (2R,3S)-3-Isopropylmalate => 4-Methyl-2-oxopentanoate. (2R,3S)-3-Isopropylmalate + NAD+ <=> 4-Methyl-2-oxopentanoate + CO2 + NADH + H+ (R10052, EC 1.1.1.85). Catalysed by 3-isopropylmalate dehydrogenase: leuB.
  L-Glutamate => L-Glutamine. ATP + L-Glutamate + Ammonia <=> ADP + Orthophosphate + L-Glutamine (R00253, EC 6.3.1.2). Catalysed by glutamine synthetase: glnA (EJN90_05785).
  Glycine <=> L-Serine. 5,10-Methylenetetrahydrofolate + Glycine + H2O <=> Tetrahydrofolate + L-Serine (R00945, EC 2.1.2.1). Catalysed by glycine hydroxymethyltransferase: EJN90_00470.
  L-Serine => Pyruvate. L-Serine <=> Pyruvate + Ammonia (R00220, EC 4.3.1.17, 4.3.1.19). Catalysed by L-serine dehydratase: EJN90_01215, sdaAA (EJN90_01220); threonine dehydratase: ilvA.
  (S)-1-Pyrroline-5-carboxylate => L-Proline. L-Proline + NAD+ <=> (S)-1-Pyrroline-5-carboxylate + NADH + H+ (R01248, EC 1.5.1.2). Catalysed by pyrroline-5-carboxylate reductase: proC.
  O-Phospho-L-serine => L-Cysteine. O-Phospho-L-serine + Hydrogen sulfide <=> L-Cysteine + Orthophosphate (R07274, EC 2.5.1.47). Catalysed by cysteine synthase: cysK, EJN90_03630.
  L-Histidinol => L-Histidine. L-Histidinol + 2 NAD+ + H2O <=> L-Histidine + 2 NADH + 2 H+ (R01158, EC 1.1.1.23). Catalysed by histidinol dehydrogenase: hisD.
  L-Leucine <=> 4-Methyl-2-oxopentanoate. L-Leucine + 2-Oxoglutarate <=> 4-Methyl-2-oxopentanoate + L-Glutamate (R01090, EC 2.6.1.42). Catalysed by branched-chain amino acid aminotransferase: EJN90_00265.

This pathway is Biosynthesis of amino acids - Jeotgalibaca ciconiae.
KEGG pathway jeh01230
Class: Pathway map

Modules complete in this genome
  Lysine biosynthesis, DAP dehydrogenase pathway, aspartate => lysine (M00526)
  Valine/isoleucine biosynthesis, pyruvate => valine / 2-oxobutanoate => isoleucine (M00019)
  Cysteine biosynthesis, serine => cysteine (M00021)
  Tryptophan biosynthesis, chorismate => tryptophan (M00023)
  Citrate cycle, first carbon oxidation, oxaloacetate => 2-oxoglutarate (M00010)
  Glycolysis, core module involving three-carbon compounds (M00002)
  PRPP biosynthesis, ribose-5P => PRPP (M00005)
  Pentose phosphate pathway, non-oxidative phase, fructose-6P => ribose-5P (M00007)
  Proline biosynthesis, glutamate => proline (M00015)
  Methionine biosynthesis, aspartate => homoserine => methionine (M00017)
  Threonine biosynthesis, aspartate => homoserine => threonine (M00018)
  Isoleucine biosynthesis, threonine => 2-oxobutanoate => isoleucine (M00570)
  Leucine biosynthesis, 2-oxoisovalerate => 2-oxoisocaproate (M00432)
  Arginine biosynthesis, ornithine => arginine (M00844)
